Escherichia coli str. K-12 substr. MG1655 (cgj-tang/MAMBO_MCMC_run): Cell wall biosynthesis
Organism: Escherichia coli
13 reactions and 6 genes.
The model file names no subsystems; reactions are grouped by the subsystem or pathway that their identifiers have in BiGG, VMH, KEGG or MetaCyc, so a group may be only a fragment of its pathway.

- 3-hydroxyadipyl-CoA + NAD+ -> 2 H+ + NADH + 3-Oxoadipyl-CoA in the cytosol. 3-hydroxybutyryl-CoA dehydrogenase (EC 1.1.1.157), no gene assigned.
- Glycerol 3-phosphate + fa6coa,Iso-C16:0 CoA Isohexadecanoyl-CoA <-> 1-hexadecanoyl-sn-glycerol 3-phosphate + CoA in the cytosol. Hexadecanoyl(palmitoyl)-glycerol-3-phosphate O-acyltransferase, encoded by (0000000.0.peg.1133 [g469] and 0000000.0.peg.3152 [g470]) or 0000000.0.peg.4158 [g471].
- Peptidoglycan polymer (n-1 subunits) + H+ + Undecaprenyl-diphospho-N-acetylmuramoyl-(N-acetylglucosamine)-L-ala-D-glu-meso-2,6-diaminopimeloyl-D-ala-D-ala -> Peptidoglycan polymer (n subunits) + CO2 + Undecaprenyl diphosphate in the cytosol. Peptidoglycan subunit synthesis, encoded by 0000000.0.peg.154 [g847] or 0000000.0.peg.3489 [g848].
- Glycerol 3-phosphate + Tetradecanoyl-CoA (n-C14:0CoA) <-> 1-tetradecanoyl-sn-glycerol 3-phosphate + CoA in the cytosol. Tetradecanoyl-CoA(myristoyl)-glycerol-3-phosphate O-acyltransferase, encoded by (0000000.0.peg.1133 [g469] and 0000000.0.peg.3152 [g470]) or 0000000.0.peg.4158 [g471].
- Myristoyllipoteichoic acid (n=24), linked, unsubstituted + 24 UDP-N-acetyl-alpha-D-glucosamine(2-) <-> 24 H+ + Myristoyllipoteichoic acid (n=24), linked, N-acetyl-D-glucosamine + 24 UDP in the cytosol. myristoyl-lipoteichoic acid synthesis (n=24), linked, N-acetylglucosamine substituted (EC 2.7.8.-), encoded by 0000000.0.peg.3900 [g52].
- Palmitoyllipoteichoic acid (n=24), linked, unsubstituted + 24 UDP-N-acetyl-alpha-D-glucosamine(2-) <-> 24 H+ + Palmitoyllipoteichoic acid (n=24), linked, N-acetyl-D-glucosamine + 24 UDP in the cytosol. palmitoyl-lipoteichoic acid synthesis (n=24), linked, N-acetylglucosamine substituted (EC 2.7.8.-), encoded by 0000000.0.peg.3900 [g52].
- Stearoyllipoteichoic acid (n=24), linked, unsubstituted + 24 UDP-N-acetyl-alpha-D-glucosamine(2-) <-> 24 H+ + Stearoyllipoteichoic acid (n=24), linked, N-acetyl-D-glucosamine + 24 UDP in the cytosol. stearoyl-lipoteichoic acid synthesis (n=24), linked, N-acetylglucosamine substituted (EC 2.7.8.-), encoded by 0000000.0.peg.3900 [g52].
- Anteisopentadecanoyllipoteichoic acid (n=24), linked, unsubstituted + 24 UDP-N-acetyl-alpha-D-glucosamine(2-) <-> Anteisopentadecanoyllipoteichoic acid (n=24), linked, N-acetyl-D-glucosamine + 24 H+ + 24 UDP in the cytosol. anteisopentadecanoyl-lipoteichoic acid synthesis (n=24), linked, N-acetylglucosamine substituted (EC 2.7.8.-), encoded by 0000000.0.peg.3900 [g52].
- Anteisoheptadecanoyllipoteichoic acid (n=24), linked, unsubstituted + 24 UDP-N-acetyl-alpha-D-glucosamine(2-) <-> Anteisoheptadecanoyllipoteichoic acid (n=24), linked, N-acetyl-D-glucosamine + 24 H+ + 24 UDP in the cytosol. anteisoheptadecanoyl-lipoteichoic acid synthesis (n=24), linked, N-acetylglucosamine substituted (EC 2.7.8.-), encoded by 0000000.0.peg.3900 [g52].
- Isotetradecanoyllipoteichoic acid (n=24), linked, unsubstituted + 24 UDP-N-acetyl-alpha-D-glucosamine(2-) <-> 24 H+ + Isotetradecanoyllipoteichoic acid (n=24), linked, N-acetyl-D-glucosamine + 24 UDP in the cytosol. isotetradecanoyl-lipoteichoic acid synthesis (n=24), linked, N-acetylglucosamine substituted (EC 2.7.8.-), encoded by 0000000.0.peg.3900 [g52].
- Isopentadecanoyllipoteichoic acid (n=24), linked, unsubstituted + 24 UDP-N-acetyl-alpha-D-glucosamine(2-) <-> 24 H+ + Isopentadecanoyllipoteichoic acid (n=24), linked, N-acetyl-D-glucosamine + 24 UDP in the cytosol. isopentadecanoyl-lipoteichoic acid synthesis (n=24), linked, N-acetylglucosamine substituted (EC 2.7.8.-), encoded by 0000000.0.peg.3900 [g52].
- Isohexadecanoyllipoteichoic acid (n=24), linked, unsubstituted + 24 UDP-N-acetyl-alpha-D-glucosamine(2-) <-> 24 H+ + Isohexadecanoyllipoteichoic acid (n=24), linked, N-acetyl-D-glucosamine + 24 UDP in the cytosol. isohexadecanoyl-lipoteichoic acid synthesis (n=24), linked, N-acetylglucosamine substituted (EC 2.7.8.-), encoded by 0000000.0.peg.3900 [g52].
- Isoheptadecanoyllipoteichoic acid (n=24), linked, unsubstituted + 24 UDP-N-acetyl-alpha-D-glucosamine(2-) <-> 24 H+ + Isoheptadecanoyllipoteichoic acid (n=24), linked, N-acetyl-D-glucosamine + 24 UDP in the cytosol. isoheptadecanoyl-lipoteichoic acid synthesis (n=24), linked, N-acetylglucosamine substituted (EC 2.7.8.-), encoded by 0000000.0.peg.3900 [g52].